aerobic respiration I (cytochrome c) in an organism or community that the file does not name
Subsystem of GCA_000024945.1 (dienerlab/2026_strain_course), a genome-scale metabolic model of an organism or community that the file does not name. It holds 7 reactions and 1 gene.

reaction | equation | compartment | EC | gene rule | PMID
fumarate reductase | Fumarate + Menaquinol 8 -> Succinate + Menaquinone 8 | cytosol | 1.3.5.1 | CP001820_1_1707 | -
fumarate reductase complex (i.e. FRD, involved in anaerobic respiration, repressed in aerobic respiration) | Succinate + Ubiquinone-8 -> Fumarate + Ubiquinol-8 | cytosol | 1.3.5.1 | CP001820_1_1707 | -
fumarate reductase | Fumarate + 2-Demethylmenaquinol 8 -> Succinate + 2-Demethylmenaquinone 8 | cytosol | 1.3.5.1 | CP001820_1_1707 | -
Succinic dehydrogenase | Succinate + Ubiquinone-6 -> Fumarate + Ubiquinol-6 | cytosol | 1.3.5.1 | CP001820_1_1707 | -
fumarate reductase | Fumarate + Menaquinol6 -> Succinate + Menaquinone6 | cytosol | 1.3.5.1 | CP001820_1_1707 | -
succinate dehydrogenase (menaquinol 7:0 proton) | Fumarate [cytosol] + mql7 [extracellular space] <-> Succinate [cytosol] + Menaquinone 7 [extracellular space] | several | 1.3.5.1 | CP001820_1_1707 | -
succinate dehydrogenase (methylmenaquinol 7: 0proton) | Fumarate [cytosol] + methymenaquinol 7 [extracellular space] -> Succinate [cytosol] + methylmenaquinone 7 [extracellular space] | several | 1.3.5.1 | CP001820_1_1707 | -